Histidine metabolism in an organism or community that the file does not name
Subsystem of L_plantarum (behzadk/ParaGEM), a genome-scale metabolic model of an organism or community that the file does not name. It holds 10 reactions and 11 genes.
The model file names no subsystems; reactions are grouped by the subsystem or pathway that their identifiers have in BiGG, VMH, KEGG or MetaCyc, so a group may be only a fragment of its pathway.

- ATP + Alpha-D-Ribose 5-phosphate <-> AMP + H+ + 5-Phospho-alpha-D-ribose 1-diphosphate in the cytosol. Phosphoribosylpyrophosphate synthetase (EC 2.7.6.1), encoded by CCC77970_1.
- ATP + 5-Phospho-alpha-D-ribose 1-diphosphate -> Diphosphate + 1-(5-Phosphoribosyl)-ATP in the cytosol. ATP phosphoribosyltransferase (EC 2.4.2.17), encoded by CCC79715_1.
- H2O + 1-(5-Phosphoribosyl)-ATP -> H+ + Diphosphate + 1-(5-Phosphoribosyl)-AMP in the cytosol. Phosphoribosyl-ATP pyrophosphatase (EC 3.6.1.31), encoded by CCC79708_1 or CCC79709_1.
- H2O + 1-(5-Phosphoribosyl)-AMP -> 1-(5-Phosphoribosyl)-5-[(5-phosphoribosylamino)methylideneamino]imidazole-4-carboxamide in the cytosol. Phosphoribosyl-AMP cyclohydrolase (EC 3.5.4.19), encoded by CCC79709_1.
- 1-(5-Phosphoribosyl)-5-[(5-phosphoribosylamino)methylideneamino]imidazole-4-carboxamide <-> 5-[(5-phospho-1-deoxyribulos-1-ylamino)methylideneamino]-1-(5-phosphoribosyl)imidazole-4-carboxamide in the cytosol. 1-(5-phosphoribosyl)-5-[(5-phosphoribosylamino)methylideneamino)imidazole-4-carboxamide isomerase (EC 5.3.1.16), encoded by CCC79711_1.
- L-Glutamine + 5-[(5-phospho-1-deoxyribulos-1-ylamino)methylideneamino]-1-(5-phosphoribosyl)imidazole-4-carboxamide -> 5-Amino-1-(5-Phospho-D-ribosyl)imidazole-4-carboxamide + D-erythro-1-(Imidazol-4-yl)glycerol 3-phosphate + L-Glutamate + H+ in the cytosol. Imidazole-glycerol-3-phosphate synthase (EC 4.1.3.-), encoded by CCC79710_1 or (CCC79710_1 and CCC79712_1).
- D-erythro-1-(Imidazol-4-yl)glycerol 3-phosphate -> H2O + 3-(Imidazol-4-yl)-2-oxopropyl phosphate in the cytosol. Imidazoleglycerol-phosphate dehydratase (EC 4.2.1.19), encoded by CCC79713_1.
- L-Glutamate + 3-(Imidazol-4-yl)-2-oxopropyl phosphate -> 2-Oxoglutarate + L-Histidinol phosphate in the cytosol. Histidinol-phosphate transaminase (EC 2.6.1.9), encoded by CCC79707_1.
- H2O + L-Histidinol phosphate -> L-Histidinol + Phosphate in the cytosol. Histidinol-phosphatase (EC 3.1.3.15), encoded by CCC79717_1.
- H2O + L-Histidinol + 2 NAD+ -> 3 H+ + L-Histidine + 2 NADH in the cytosol. Histidinol dehydrogenase (EC 1.1.1.23), encoded by CCC79714_1.

Genes: CCC79715_1, CCC79714_1, CCC79717_1, CCC79707_1, CCC79710_1, CCC79712_1, CCC79713_1, CCC79709_1, CCC79708_1, CCC79711_1, CCC77970_1